Squalene and cholesterol synthesis in Listeria monocytogenes Finland 1988
Subsystem of AGORA 1.03 Listeria monocytogenes Finland 1988, a genome-scale metabolic model of Listeria monocytogenes Finland 1988. It holds 5 reactions and 6 genes.

- CoA + H+ + Hydroxymethylglutaryl-CoA <-> Acetoacetyl-CoA + Acetyl-CoA + H2O in the cytosol. Hydroxymethylglutaryl CoA synthase (EC 2.3.3.10), encoded by 393127.9.peg.1422.
- ATP + (R)-mevalonate -> (R)-5-phosphonatomevalonate(3-) + ADP + H+ in the cytosol. Mevalonate Kinase (ATP) Cytosol, encoded by 393127.9.peg.11.
- (R)-5-phosphonatomevalonate(3-) + ATP -> (R)-5-Diphosphomevalonate + ADP in the cytosol. Phosphomevalonate Kinase, Cytosol, encoded by 393127.9.peg.13.
- (R)-5-Diphosphomevalonate + ATP -> ADP + CO2 + Isopentenyl diphosphate + phosphate in the cytosol. Diphosphomevalonate Decarboxylase, Cytosol, encoded by 393127.9.peg.12.
- Isopentenyl diphosphate <-> Dimethylallyl diphosphate in the cytosol. Isopentenyl-Diphosphate D-Isomerase (EC 5.3.3.2), encoded by 393127.9.peg.1388 or 393127.9.peg.1389.

Genes: 393127.9.peg.12, 393127.9.peg.1422, 393127.9.peg.1388, 393127.9.peg.1389, 393127.9.peg.11, 393127.9.peg.13